Pathway: Butanoate metabolism - Enterobacter kobei DSM 13645
KEGG pathway ekb00650
Organism: Enterobacter kobei DSM 13645 (Prokaryotes > Bacteria > Enterobacteria > Enterobacter)
Projected from a reference pathway through KEGG orthologs, so not all of it need apply to this organism.
Only part of this genome's gene assignments is listed here.
Class: Metabolism > Carbohydrate metabolism

[GABA (gamma-Aminobutyrate) shunt (module M00027, partly present)]
1) L-Glutamate => 4-Aminobutanoate. Reaction R00261.
2) 4-Aminobutanoate <=> Succinate semialdehyde. 4-Aminobutanoate + 2-Oxoglutarate <=> Succinate semialdehyde + L-Glutamate (R01648, EC 2.6.1.19). Catalysed by 4-aminobutyrate aminotransferase: BFV64_01255.
3) Succinate semialdehyde => Succinate. Succinate semialdehyde + NAD+ + H2O <=> Succinate + NADH + H+ (R00713, EC 1.2.1.16, 1.2.1.24). Catalysed by succinate-semialdehyde dehydrogenase / glutarate-semialdehyde dehydrogenase: BFV64_02600, gabD (BFV64_21110); succinate-semialdehyde dehydrogenase: BFV64_11400. Alternatively: Succinate semialdehyde + NADP+ + H2O <=> Succinate + NADPH + H+ (R00714, EC 1.2.1.16, 1.2.1.79). Catalysed by succinate-semialdehyde dehydrogenase / glutarate-semialdehyde dehydrogenase: BFV64_02600, gabD; succinate-semialdehyde dehydrogenase: BFV64_11400.

[Further reactions]
* Acetyl-CoA <=> Acetoacetyl-CoA. 2 Acetyl-CoA <=> CoA + Acetoacetyl-CoA (R00238, EC 2.3.1.9). Catalysed by acetyl-CoA C-acetyltransferase: BFV64_09315, BFV64_17830, BFV64_18875.
* Acetoacetate <=> (R)-3-Hydroxybutanoate. (R)-3-Hydroxybutanoate + NAD+ <=> Acetoacetate + NADH + H+ (R01361, EC 1.1.1.30). Catalysed by 3-hydroxybutyrate dehydrogenase: BFV64_09305.
* Acetoacetate <=> Acetoacetyl-CoA. Succinyl-CoA + Acetoacetate <=> Succinate + Acetoacetyl-CoA (R00410, EC 2.8.3.5). Catalysed by 3-oxoacid CoA-transferase subunit A: BFV64_09325; 3-oxoacid CoA-transferase subunit B: BFV64_09320.
* Succinate <=> Fumarate. Quinone + Succinate <=> Hydroquinone + Fumarate (R02164, EC 1.3.5.1). Catalysed by succinate dehydrogenase flavoprotein subunit: BFV64_06265; succinate dehydrogenase iron-sulfur subunit: BFV64_06270; succinate dehydrogenase cytochrome b subunit: sdhC (BFV64_06255); succinate dehydrogenase membrane anchor subunit: BFV64_06260; succinate dehydrogenase flavoprotein subunit: BFV64_01655; succinate dehydrogenase iron-sulfur subunit: BFV64_01650; succinate dehydrogenase subunit C: BFV64_01645; succinate dehydrogenase subunit D: BFV64_01640.
* Pyruvate => Acetyl-CoA. Acetyl-CoA + Formate <=> CoA + Pyruvate (R00212, EC 2.3.1.54). Catalysed by formate C-acetyltransferase: BFV64_07300, BFV64_20545.
* Pyruvate => (S)-2-Acetolactate. (S)-2-Acetolactate + CO2 <=> 2 Pyruvate (R00226, EC 2.2.1.6). Catalysed by acetolactate synthase I/II/III large subunit: BFV64_00165, BFV64_03320, BFV64_19145, BFV64_22785; acetolactate synthase I/III small subunit: BFV64_00170, BFV64_03325; acetolactate synthase II small subunit: ilvM (BFV64_22780).
* Pyruvate => Acetyl-CoA. 2 Reduced ferredoxin + Acetyl-CoA + CO2 + 2 H+ <=> 2 Oxidized ferredoxin + Pyruvate + CoA (R01196, EC 1.2.7.1). Catalysed by pyruvate-ferredoxin/flavodoxin oxidoreductase: BFV64_12095.
* Butanal => Butanoyl-CoA. Butanal + CoA + NAD+ <=> Butanoyl-CoA + NADH + H+ (R01172, EC 1.2.1.10). Catalysed by acetaldehyde dehydrogenase / alcohol dehydrogenase: BFV64_12910.
* Crotonoyl-CoA <=> (S)-3-Hydroxybutanoyl-CoA. (S)-3-Hydroxybutanoyl-CoA <=> Crotonoyl-CoA + H2O (R03026, EC 4.2.1.17). Catalysed by enoyl-CoA hydratase: BFV64_10695; 3-hydroxyacyl-CoA dehydrogenase / enoyl-CoA hydratase / 3-hydroxybutyryl-CoA epimerase: BFV64_15950; 3-hydroxyacyl-CoA dehydrogenase / enoyl-CoA hydratase / 3-hydroxybutyryl-CoA epimerase / enoyl-CoA isomerase: BFV64_22410.
* (S)-3-Hydroxybutanoyl-CoA <=> Acetoacetyl-CoA. (S)-3-Hydroxybutanoyl-CoA + NAD+ <=> Acetoacetyl-CoA + NADH + H+ (R01975, EC 1.1.1.35). Catalysed by 3-hydroxyacyl-CoA dehydrogenase / enoyl-CoA hydratase / 3-hydroxybutyryl-CoA epimerase: BFV64_15950; 3-hydroxyacyl-CoA dehydrogenase / enoyl-CoA hydratase / 3-hydroxybutyryl-CoA epimerase / enoyl-CoA isomerase: BFV64_22410.
* (S)-3-Hydroxybutanoyl-CoA <=> Acetoacetyl-CoA. (S)-3-Hydroxybutanoyl-CoA + NADP+ <=> Acetoacetyl-CoA + NADPH + H+ (R01976, EC 1.1.1.157). Catalysed by 3-hydroxybutyryl-CoA dehydrogenase: BFV64_10705.
* (S)-3-Hydroxybutanoyl-CoA <=> (R)-3-Hydroxybutanoyl-CoA (R03276, EC 5.1.2.3). Catalysed by 3-hydroxyacyl-CoA dehydrogenase / enoyl-CoA hydratase / 3-hydroxybutyryl-CoA epimerase: BFV64_15950; 3-hydroxyacyl-CoA dehydrogenase / enoyl-CoA hydratase / 3-hydroxybutyryl-CoA epimerase / enoyl-CoA isomerase: BFV64_22410.
* 4-Hydroxybutanoic acid <=> Succinate semialdehyde. 4-Hydroxybutanoic acid + NAD+ <=> Succinate semialdehyde + NADH + H+ (R01644, EC 1.1.1.61). Catalysed by 4-hydroxybutyrate dehydrogenase / sulfolactaldehyde 3-reductase: BFV64_23245.
